One subsystem of AGORA2 Escherichia coli 6 0172, a genome-scale metabolic model of Escherichia coli 6 0172, version 2.01: 1140 reactions (part 5 of 6).

- D-Mannitol [periplasm] + Phosphoenolpyruvate [cytosol] → D-Mannitol 1-phosphate [cytosol] + Pyruvate [cytosol]. mannitol transport via PEP:Pyr PTS, periplasmatic, no gene assigned.
- 3-(n-Morpholino)Propanesulfonic Acid [extracellular space] ⇌ 3-(n-Morpholino)Propanesulfonic Acid [periplasm]. 3-(n-Morpholino)Propanesulfonic Acid diffusion extracellular to periplasm, no gene assigned.
- ATP [cytosol] + H2O [cytosol] + 3-(n-Morpholino)Propanesulfonic Acid [periplasm] → ADP [cytosol] + H+ [cytosol] + 3-(n-Morpholino)Propanesulfonic Acid [cytosol] + phosphate [cytosol]. MOPS transport via ABC system, periplasmatic, no gene assigned.
- Menaquinone 7 [cytosol] → Menaquinone 7 [periplasm]. Menaquinone 7 secretion, periplasmatic, no gene assigned.
- Menaquinone 7 [extracellular space] ⇌ Menaquinone 7 [periplasm]. Menaquinone 7 diffusion extracellular to periplasm, no gene assigned.
- Morphine 3-Glucuronide [extracellular space] ⇌ Morphine 3-Glucuronide [periplasm]. Morphine 3-Glucuronide diffusion extracellular to periplasm, no gene assigned.
- H+ [periplasm] + Morphine 3-Glucuronide [periplasm] → H+ [cytosol] + Morphine 3-Glucuronide [cytosol]. Glucuronate transport in via proton symport Morphine 3-Glucuronide, periplasmatic, no gene assigned.
- Morphine 6-Glucuronide [extracellular space] ⇌ Morphine 6-Glucuronide [periplasm]. Morphine 6-Glucuronide diffusion extracellular to periplasm, no gene assigned.
- H+ [periplasm] + Morphine 6-Glucuronide [periplasm] → H+ [cytosol] + Morphine 6-Glucuronide [cytosol]. Glucuronate transport in via proton symport Morphine 6-Glucuronide, periplasmatic, no gene assigned.
- Morphine [cytosol] → Morphine [periplasm]. beta-glucuronidase reaction product export Morphine, periplasmatic, no gene assigned.
- Morphine [extracellular space] ⇌ Morphine [periplasm]. Morphine diffusion extracellular to periplasm, no gene assigned.
- methanesulfonate [extracellular space] ⇌ methanesulfonate [periplasm]. methanesulfonate diffusion extracellular to periplasm, no gene assigned.
- ATP [cytosol] + H2O [cytosol] + methanesulfonate [periplasm] → ADP [cytosol] + H+ [cytosol] + methanesulfonate [cytosol] + phosphate [cytosol]. methanesulfonate transport via ABC system (periplasm), periplasmatic, no gene assigned.
- 5-Methyltetrahydrofolate [cytosol] → 5-Methyltetrahydrofolate [periplasm]. Transport of Thf, Extracellular , periplasmatic, no gene assigned.
- Metronidazole Beta-D-Glucuronide [extracellular space] ⇌ Metronidazole Beta-D-Glucuronide [periplasm]. Metronidazole Beta-D-Glucuronide diffusion extracellular to periplasm, no gene assigned.
- H+ [periplasm] + Metronidazole Beta-D-Glucuronide [periplasm] → H+ [cytosol] + Metronidazole Beta-D-Glucuronide [cytosol]. Glucuronate transport in via proton symport Metronidazole Beta-D-Glucuronide, periplasmatic, no gene assigned.
- Metronidazole [cytosol] → Metronidazole [periplasm]. beta-glucuronidase reaction product export Metronidazole, periplasmatic, no gene assigned.
- Metronidazole [extracellular space] ⇌ Metronidazole [periplasm]. Metronidazole diffusion extracellular to periplasm, no gene assigned.
- Sodium [extracellular space] ⇌ Sodium [periplasm]. Sodium diffusion extracellular to periplasm, no gene assigned.
- H+ [cytosol] + Nicotinate [cytosol] ⇌ H+ [periplasm] + Nicotinate [periplasm]. Nicotinic acid transport by proton symport reversible, periplasmatic, no gene assigned.
- Nicotinate [extracellular space] ⇌ Nicotinate [periplasm]. Nicotinate diffusion extracellular to periplasm, no gene assigned.
- H+ [periplasm] + Sodium [cytosol] ⇌ H+ [cytosol] + Sodium [periplasm]. Sodium Proton Antiporter (H:Na Is 1:1), periplasmatic, no gene assigned.
- H+ [cytosol] + Nicotinamide [cytosol] ⇌ H+ [periplasm] + Nicotinamide [periplasm]. Nicotinamide transport by proton symport reversible, periplasmatic, no gene assigned.
- Nicotinamide [extracellular space] ⇌ Nicotinamide [periplasm]. Nicotinamide diffusion extracellular to periplasm, no gene assigned.
- Nitrosochloramphenicol [extracellular space] ⇌ Nitrosochloramphenicol [periplasm]. Nitrosochloramphenicol diffusion extracellular to periplasm, no gene assigned.
- Ammonium [periplasm] ⇌ Ammonium [cytosol]. Transport of Ammonium ion, periplasmatic, no gene assigned.
- Ammonium [extracellular space] ⇌ Ammonium [periplasm]. Ammonium diffusion extracellular to periplasm, no gene assigned.
- NMN [extracellular space] ⇌ NMN [periplasm]. NMN diffusion extracellular to periplasm, no gene assigned.
- NMN [periplasm] → NMN [cytosol]. NMN permease, periplasmatic, no gene assigned.
- Nitrite [extracellular space] ⇌ Nitrite [periplasm]. Nitrite diffusion extracellular to periplasm, no gene assigned.
- H+ [periplasm] + Nitrite [periplasm] → H+ [cytosol] + Nitrite [cytosol]. nitrite transport in via proton symport, irreversible, periplasmatic, no gene assigned.
- Nitrite [cytosol] + Nitrate [periplasm] → Nitrite [periplasm] + Nitrate [cytosol]. nitrate transport in via nitrite antiport, periplasmatic, no gene assigned.
- Nitrate [extracellular space] ⇌ Nitrate [periplasm]. Nitrate diffusion extracellular to periplasm, no gene assigned.
- ATP [cytosol] + H2O [cytosol] + Nitrate [periplasm] → ADP [cytosol] + H+ [cytosol] + Nitrate [cytosol] + phosphate [cytosol]. nitrate transport via ABC system, periplasmatic (EC 3.6.3.26), no gene assigned.
- H+ [periplasm] + Nitrate [periplasm] → H+ [cytosol] + Nitrate [cytosol]. nitrate transport in via proton symport, periplasmatic, no gene assigned.
- Nisoldipine (M5) Glucuronide [extracellular space] ⇌ Nisoldipine (M5) Glucuronide [periplasm]. Nisoldipine (M5) Glucuronide diffusion extracellular to periplasm, no gene assigned.
- H+ [periplasm] + Nisoldipine (M5) Glucuronide [periplasm] → H+ [cytosol] + Nisoldipine (M5) Glucuronide [cytosol]. Glucuronate transport in via proton symport Nisoldipine (M5) Glucuronide, periplasmatic, no gene assigned.
- Nisoldipine (M5) [cytosol] → Nisoldipine (M5) [periplasm]. beta-glucuronidase reaction product export Nisoldipine (M5), periplasmatic, no gene assigned.
- Nisoldipine (M5) [extracellular space] ⇌ Nisoldipine (M5) [periplasm]. Nisoldipine (M5) diffusion extracellular to periplasm, no gene assigned.
- Norverapamil Glucuronide [extracellular space] ⇌ Norverapamil Glucuronide [periplasm]. Norverapamil Glucuronide diffusion extracellular to periplasm, no gene assigned.
- H+ [periplasm] + Norverapamil Glucuronide [periplasm] → H+ [cytosol] + Norverapamil Glucuronide [cytosol]. Glucuronate transport in via proton symport Norverapamil Glucuronide, periplasmatic, no gene assigned.
- Norverapamil [extracellular space] ⇌ Norverapamil [periplasm]. Norverapamil diffusion extracellular to periplasm, no gene assigned.
- Nitrazepam, Benzalin, Neozepam [extracellular space] ⇌ Nitrazepam, Benzalin, Neozepam [periplasm]. Nitrazepam, Benzalin, Neozepam diffusion extracellular to periplasm, no gene assigned.
- N-Hydroxylated Phenacetin Glucuronide [extracellular space] ⇌ N-Hydroxylated Phenacetin Glucuronide [periplasm]. N-Hydroxylated Phenacetin Glucuronide diffusion extracellular to periplasm, no gene assigned.
- N-Hydroxylated Phenacetin Glucuronide [periplasm] + H+ [periplasm] → N-Hydroxylated Phenacetin Glucuronide [cytosol] + H+ [cytosol]. Glucuronate transport in via proton symport N-Hydroxylated Phenacetin Glucuronide, periplasmatic, no gene assigned.
- N-Hydroxylated Phenacetin [cytosol] → N-Hydroxylated Phenacetin [periplasm]. beta-glucuronidase reaction product export N-Hydroxylated Phenacetin, periplasmatic, no gene assigned.
- N-Hydroxylated Phenacetin [extracellular space] ⇌ N-Hydroxylated Phenacetin [periplasm]. N-Hydroxylated Phenacetin diffusion extracellular to periplasm, no gene assigned.
- O2 [periplasm] → O2 [cytosol]. O2 transport in via diffusion, periplasmatic, no gene assigned.
- O2 [extracellular space] ⇌ O2 [periplasm]. O2 diffusion extracellular to periplasm, no gene assigned.
- octadecanoate (n-C18:0) [extracellular space] ⇌ octadecanoate (n-C18:0) [periplasm]. octadecanoate (n-C18:0) diffusion extracellular to periplasm, no gene assigned.
- H+ [periplasm] + octadecanoate (n-C18:0) [periplasm] → H+ [cytosol] + octadecanoate (n-C18:0) [cytosol]. Octadecanoate transport via proton symport, periplasmatic, no gene assigned.
- O-Desmethylepigalantamine Glucuronide [extracellular space] ⇌ O-Desmethylepigalantamine Glucuronide [periplasm]. O-Desmethylepigalantamine Glucuronide diffusion extracellular to periplasm, no gene assigned.
- H+ [periplasm] + O-Desmethylepigalantamine Glucuronide [periplasm] → H+ [cytosol] + O-Desmethylepigalantamine Glucuronide [cytosol]. Glucuronate transport in via proton symport O-Desmethylepigalantamine Glucuronide, periplasmatic, no gene assigned.
- O-Desmethylepigalantamine [cytosol] → O-Desmethylepigalantamine [periplasm]. beta-glucuronidase reaction product export O-Desmethylepigalantamine, periplasmatic, no gene assigned.
- O-Desmethylepigalantamine [extracellular space] ⇌ O-Desmethylepigalantamine [periplasm]. O-Desmethylepigalantamine diffusion extracellular to periplasm, no gene assigned.
- O-Desmethylgalantamine Glucuronide [extracellular space] ⇌ O-Desmethylgalantamine Glucuronide [periplasm]. O-Desmethylgalantamine Glucuronide diffusion extracellular to periplasm, no gene assigned.
- H+ [periplasm] + O-Desmethylgalantamine Glucuronide [periplasm] → H+ [cytosol] + O-Desmethylgalantamine Glucuronide [cytosol]. Glucuronate transport in via proton symport O-Desmethylgalantamine Glucuronide, periplasmatic, no gene assigned.
- O-Desmethylgalantamine [cytosol] → O-Desmethylgalantamine [periplasm]. beta-glucuronidase reaction product export O-Desmethylgalantamine, periplasmatic, no gene assigned.
- O-Desmethylgalantamine [extracellular space] ⇌ O-Desmethylgalantamine [periplasm]. O-Desmethylgalantamine diffusion extracellular to periplasm, no gene assigned.
- Etravarine Monohydroxylated Glucuronide (M7) [extracellular space] ⇌ Etravarine Monohydroxylated Glucuronide (M7) [periplasm]. Etravarine Monohydroxylated Glucuronide (M7) diffusion extracellular to periplasm, no gene assigned.
- H+ [periplasm] + Etravarine Monohydroxylated Glucuronide (M7) [periplasm] → H+ [cytosol] + Etravarine Monohydroxylated Glucuronide (M7) [cytosol]. Glucuronate transport in via proton symport Etravarine Monohydroxylated Glucuronide (M7), periplasmatic, no gene assigned.
- Etravarine Monohydroxylated (M1, M2, M3) [cytosol] → Etravarine Monohydroxylated (M1, M2, M3) [periplasm]. beta-glucuronidase reaction product export Etravarine Monohydroxylated (M1  M2  M3), periplasmatic, no gene assigned.
- Etravarine Monohydroxylated (M1, M2, M3) [extracellular space] ⇌ Etravarine Monohydroxylated (M1, M2, M3) [periplasm]. Etravarine Monohydroxylated (M1, M2, M3) diffusion extracellular to periplasm, no gene assigned.
- Phenobarbital O-Glucuronide [extracellular space] ⇌ Phenobarbital O-Glucuronide [periplasm]. Phenobarbital O-Glucuronide diffusion extracellular to periplasm, no gene assigned.
- H+ [periplasm] + Phenobarbital O-Glucuronide [periplasm] → H+ [cytosol] + Phenobarbital O-Glucuronide [cytosol]. Glucuronate transport in via proton symport Phenobarbital O-Glucuronide, periplasmatic, no gene assigned.
- P-Hydroxyphenobarbital [cytosol] → P-Hydroxyphenobarbital [periplasm]. beta-glucuronidase reaction product export P-Hydroxyphenobarbital, periplasmatic, no gene assigned.
- P-Hydroxyphenobarbital [extracellular space] ⇌ P-Hydroxyphenobarbital [periplasm]. P-Hydroxyphenobarbital diffusion extracellular to periplasm, no gene assigned.
- oxalate(2-) [cytosol] → oxalate(2-) [periplasm]. Oxalate secretion by diffusion, periplasmatic, no gene assigned.
- oxalate(2-) [extracellular space] ⇌ oxalate(2-) [periplasm]. oxalate(2-) diffusion extracellular to periplasm, no gene assigned.
- phenylacetate [extracellular space] ⇌ phenylacetate [periplasm]. phenylacetate diffusion extracellular to periplasm, no gene assigned.
- H+ [periplasm] + phenylacetate [periplasm] ⇌ H+ [cytosol] + phenylacetate [cytosol]. phenylacetate transport in via proton symporter, periplasmatic, no gene assigned.
- Lead [extracellular space] ⇌ Lead [periplasm]. Lead diffusion extracellular to periplasm, no gene assigned.
- ATP [cytosol] + H2O [cytosol] + Lead [cytosol] → ADP [cytosol] + H+ [cytosol] + Lead [periplasm] + phosphate [cytosol]. Lead (Pb+2) ABC transporter, periplasmatic, no gene assigned.
- p-Cresol [extracellular space] ⇌ p-Cresol [periplasm]. p-Cresol diffusion extracellular to periplasm, no gene assigned.
- H+ [periplasm] + p-Cresol [periplasm] ⇌ H+ [cytosol] + p-Cresol [cytosol]. p-cresol transport via proton symport, periplasmatic, no gene assigned.
- Protoheme [extracellular space] ⇌ Protoheme [periplasm]. Protoheme diffusion extracellular to periplasm, no gene assigned.
- ATP [cytosol] + H2O [cytosol] + Protoheme [periplasm] → ADP [cytosol] + H+ [cytosol] + Protoheme [cytosol] + phosphate [cytosol]. Heme transport via ABC system, periplasmatic, no gene assigned.
- L-phenylalanine [extracellular space] ⇌ L-phenylalanine [periplasm]. L-phenylalanine diffusion extracellular to periplasm, no gene assigned.
- H+ [periplasm] + L-phenylalanine [periplasm] → H+ [cytosol] + L-phenylalanine [cytosol]. L-phenylalanine transport via proton symport, periplasmatic, no gene assigned.
- L-phenylalanine [periplasm] ⇌ L-phenylalanine [cytosol]. Transport of L-Phenylalanine  via Diffusion, periplasmatic, no gene assigned.
- 3-(3-Hydroxyphenyl)Propionate Glucuronide [extracellular space] ⇌ 3-(3-Hydroxyphenyl)Propionate Glucuronide [periplasm]. 3-(3-Hydroxyphenyl)Propionate Glucuronide diffusion extracellular to periplasm, no gene assigned.
- H+ [periplasm] + 3-(3-Hydroxyphenyl)Propionate Glucuronide [periplasm] → H+ [cytosol] + 3-(3-Hydroxyphenyl)Propionate Glucuronide [cytosol]. Glucuronate transport in via proton symport 3-(3-Hydroxyphenyl)Propionate Glucuronide, periplasmatic, no gene assigned.
- p-hydroxyphenylpropionic acid [cytosol] → p-hydroxyphenylpropionic acid [periplasm]. beta-glucuronidase reaction product export 3-(3-hydroxyphenyl)propionate, periplasmatic, no gene assigned.
- p-hydroxyphenylpropionic acid [extracellular space] ⇌ p-hydroxyphenylpropionic acid [periplasm]. p-hydroxyphenylpropionic acid diffusion extracellular to periplasm, no gene assigned.
- Phenacetin Glucuronide [extracellular space] ⇌ Phenacetin Glucuronide [periplasm]. Phenacetin Glucuronide diffusion extracellular to periplasm, no gene assigned.
- H+ [periplasm] + Phenacetin Glucuronide [periplasm] → H+ [cytosol] + Phenacetin Glucuronide [cytosol]. Glucuronate transport in via proton symport Phenacetin Glucuronide, periplasmatic, no gene assigned.
- Pimelate [extracellular space] ⇌ Pimelate [periplasm]. Pimelate diffusion extracellular to periplasm, no gene assigned.
- Pimelate [periplasm] ⇌ Pimelate [cytosol]. pimelate transport via diffusion, reversible, periplasmatic, no gene assigned.
- ATP [cytosol] + H2O [cytosol] + phosphate [periplasm] → ADP [cytosol] + H+ [cytosol] + 2 phosphate [cytosol]. phosphate transport via ABC system, periplasmatic, no gene assigned.
- H+ [periplasm] + phosphate [periplasm] → H+ [cytosol] + phosphate [cytosol]. PIt6b irreversible, periplasmatic, no gene assigned.
- 3 Sodium [periplasm] + phosphate [periplasm] → 3 Sodium [cytosol] + phosphate [cytosol]. PIt7ir, periplasmatic, no gene assigned.
- phosphate [extracellular space] ⇌ phosphate [periplasm]. hydrogenphosphate diffusion extracellular to periplasm, no gene assigned.
- (R)-Pantothenate [extracellular space] ⇌ (R)-Pantothenate [periplasm]. (R)-Pantothenate diffusion extracellular to periplasm, no gene assigned.
- Sodium [periplasm] + (R)-Pantothenate [periplasm] → Sodium [cytosol] + (R)-Pantothenate [cytosol]. Pantothenate sodium symporter, periplasmatic, no gene assigned.
- H+ [cytosol] + Propionate [cytosol] ⇌ H+ [periplasm] + Propionate [periplasm]. Propionate transport via proton symport reversible, periplasmatic, no gene assigned.
- Propionate [extracellular space] ⇌ Propionate [periplasm]. propionate diffusion extracellular to periplasm, no gene assigned.
- Diphosphate [cytosol] → Diphosphate [periplasm]. Diphosphate exporter, periplasmatic, no gene assigned.
- Diphosphate [extracellular space] ⇌ Diphosphate [periplasm]. Diphosphate diffusion extracellular to periplasm, no gene assigned.
- Phenylpropanoate [extracellular space] ⇌ Phenylpropanoate [periplasm]. Phenylpropanoate diffusion extracellular to periplasm, no gene assigned.
- H+ [periplasm] + Phenylpropanoate [periplasm] ⇌ H+ [cytosol] + Phenylpropanoate [cytosol]. 3-phenylpropionate transport via proton symport, reversible, periplasmatic, no gene assigned.
- Probenecid Acyl Beta-D-Glucuronide [extracellular space] ⇌ Probenecid Acyl Beta-D-Glucuronide [periplasm]. Probenecid Acyl Beta-D-Glucuronide diffusion extracellular to periplasm, no gene assigned.
- H+ [periplasm] + Probenecid Acyl Beta-D-Glucuronide [periplasm] → H+ [cytosol] + Probenecid Acyl Beta-D-Glucuronide [cytosol]. Glucuronate transport in via proton symport Probenecid Acyl Beta-D-Glucuronide, periplasmatic, no gene assigned.
- Probenecid [cytosol] → Probenecid [periplasm]. beta-glucuronidase reaction product export Probenecid, periplasmatic, no gene assigned.
- Probenecid [extracellular space] ⇌ Probenecid [periplasm]. Probenecid diffusion extracellular to periplasm, no gene assigned.
- Prontosil Glucuronide [extracellular space] ⇌ Prontosil Glucuronide [periplasm]. Prontosil Glucuronide diffusion extracellular to periplasm, no gene assigned.
- H+ [periplasm] + Prontosil Glucuronide [periplasm] → H+ [cytosol] + Prontosil Glucuronide [cytosol]. Glucuronate transport in via proton symport Prontosil Glucuronide, periplasmatic, no gene assigned.
- Prontosil [cytosol] → Prontosil [periplasm]. beta-glucuronidase reaction product export Prontosil, periplasmatic, no gene assigned.
- Prontosil [extracellular space] ⇌ Prontosil [periplasm]. Prontosil diffusion extracellular to periplasm, no gene assigned.
- Propranolol Glucuronide [extracellular space] ⇌ Propranolol Glucuronide [periplasm]. Propranolol Glucuronide diffusion extracellular to periplasm, no gene assigned.
- H+ [periplasm] + Propranolol Glucuronide [periplasm] → H+ [cytosol] + Propranolol Glucuronide [cytosol]. Glucuronate transport in via proton symport Propranolol Glucuronide, periplasmatic, no gene assigned.
- Propranolol [cytosol] → Propranolol [periplasm]. beta-glucuronidase reaction product export Propranolol, periplasmatic, no gene assigned.
- Propranolol [extracellular space] ⇌ Propranolol [periplasm]. Propranolol diffusion extracellular to periplasm, no gene assigned.
- L-proline [extracellular space] ⇌ L-proline [periplasm]. L-proline diffusion extracellular to periplasm, no gene assigned.
- L-proline [periplasm] ⇌ L-proline [cytosol]. Transport of Proline via Pat4, periplasmatic, no gene assigned.
- ATP [cytosol] + H2O [cytosol] + L-proline [periplasm] → ADP [cytosol] + H+ [cytosol] + phosphate [cytosol] + L-proline [cytosol]. L-proline transport via ABC system, periplasmatic, no gene assigned.
- H+ [periplasm] + L-proline [periplasm] → H+ [cytosol] + L-proline [cytosol]. L proline transport in via proton symport, periplasmatic, no gene assigned.
- Paroxetine Mii Glucuronide [extracellular space] ⇌ Paroxetine Mii Glucuronide [periplasm]. Paroxetine Mii Glucuronide diffusion extracellular to periplasm, no gene assigned.
- H+ [periplasm] + Paroxetine Mii Glucuronide [periplasm] → H+ [cytosol] + Paroxetine Mii Glucuronide [cytosol]. Glucuronate transport in via proton symport Paroxetine Mii Glucuronide, periplasmatic, no gene assigned.
- Paroxetine Mii [cytosol] → Paroxetine Mii [periplasm]. beta-glucuronidase reaction product export Paroxetine Mii, periplasmatic, no gene assigned.
- Paroxetine Mii [extracellular space] ⇌ Paroxetine Mii [periplasm]. Paroxetine Mii diffusion extracellular to periplasm, no gene assigned.
- Paroxetine Mi Glucuronide [extracellular space] ⇌ Paroxetine Mi Glucuronide [periplasm]. Paroxetine Mi Glucuronide diffusion extracellular to periplasm, no gene assigned.
- H+ [periplasm] + Paroxetine Mi Glucuronide [periplasm] → H+ [cytosol] + Paroxetine Mi Glucuronide [cytosol]. Glucuronate transport in via proton symport Paroxetine Mi Glucuronide, periplasmatic, no gene assigned.
- Paroxetine Mi [cytosol] → Paroxetine Mi [periplasm]. beta-glucuronidase reaction product export Paroxetine Mi, periplasmatic, no gene assigned.
- Paroxetine Mi [extracellular space] ⇌ Paroxetine Mi [periplasm]. Paroxetine Mi diffusion extracellular to periplasm, no gene assigned.
- pitavastatin-glucuronide [extracellular space] ⇌ pitavastatin-glucuronide [periplasm]. pitavastatin-glucuronide diffusion extracellular to periplasm, no gene assigned.
- H+ [periplasm] + pitavastatin-glucuronide [periplasm] → H+ [cytosol] + pitavastatin-glucuronide [cytosol]. Glucuronate transport in via proton symport pitavastatin-glucuronide, periplasmatic, no gene assigned.
- pitavastatin [cytosol] → pitavastatin [periplasm]. beta-glucuronidase reaction product export pitavastatin, periplasmatic, no gene assigned.
- pitavastatin [extracellular space] ⇌ pitavastatin [periplasm]. pitavastatin diffusion extracellular to periplasm, no gene assigned.
- pravastatin glucuronide [extracellular space] ⇌ pravastatin glucuronide [periplasm]. pravastatin glucuronide diffusion extracellular to periplasm, no gene assigned.
- H+ [periplasm] + pravastatin glucuronide [periplasm] → H+ [cytosol] + pravastatin glucuronide [cytosol]. Glucuronate transport in via proton symport pravastatin glucuronide, periplasmatic, no gene assigned.
- pravastatin [cytosol] → pravastatin [periplasm]. beta-glucuronidase reaction product export pravastatin, periplasmatic, no gene assigned.
- pravastatin [extracellular space] ⇌ pravastatin [periplasm]. pravastatin diffusion extracellular to periplasm, no gene assigned.
- Pyridoxamine [extracellular space] ⇌ Pyridoxamine [periplasm]. Pyridoxamine diffusion extracellular to periplasm, no gene assigned.
- ATP [cytosol] + H2O [cytosol] + Pyridoxamine [periplasm] → ADP [cytosol] + H+ [cytosol] + phosphate [cytosol] + Pyridoxamine [cytosol]. Pyridoxamine transport via ECF transporter, periplasmatic, no gene assigned.
- Pyridoxine [extracellular space] ⇌ Pyridoxine [periplasm]. Pyridoxine diffusion extracellular to periplasm, no gene assigned.
- ATP [cytosol] + H2O [cytosol] + Pyridoxine [periplasm] → ADP [cytosol] + H+ [cytosol] + phosphate [cytosol] + Pyridoxine [cytosol]. Pyridoxine transport via ECF transporter, periplasmatic, no gene assigned.
- Pyridoxal [extracellular space] ⇌ Pyridoxal [periplasm]. Pyridoxal diffusion extracellular to periplasm, no gene assigned.
- ATP [cytosol] + H2O [cytosol] + Pyridoxal [periplasm] → ADP [cytosol] + H+ [cytosol] + phosphate [cytosol] + Pyridoxal [cytosol]. Pyridoxal transport via ECF transporter, periplasmatic, no gene assigned.
- Lactam N-Glucuronide Of R406 [extracellular space] ⇌ Lactam N-Glucuronide Of R406 [periplasm]. Lactam N-Glucuronide Of R406 diffusion extracellular to periplasm, no gene assigned.
- H+ [periplasm] + Lactam N-Glucuronide Of R406 [periplasm] → H+ [cytosol] + Lactam N-Glucuronide Of R406 [cytosol]. Glucuronate transport in via proton symport Lactam N-Glucuronide Of R406, periplasmatic, no gene assigned.
- R406 [cytosol] → R406 [periplasm]. beta-glucuronidase reaction product export R406, periplasmatic, no gene assigned.
- R406 [extracellular space] ⇌ R406 [periplasm]. R406 diffusion extracellular to periplasm, no gene assigned.
- Glucuronide R529 [extracellular space] ⇌ Glucuronide R529 [periplasm]. Glucuronide R529 diffusion extracellular to periplasm, no gene assigned.
- H+ [periplasm] + Glucuronide R529 [periplasm] → H+ [cytosol] + Glucuronide R529 [cytosol]. Glucuronate transport in via proton symport Glucuronide R529, periplasmatic, no gene assigned.
- R529 [cytosol] → R529 [periplasm]. beta-glucuronidase reaction product export R529, periplasmatic, no gene assigned.
- R529 [extracellular space] ⇌ R529 [periplasm]. R529 diffusion extracellular to periplasm, no gene assigned.
- R788 (Fostamatinib) [extracellular space] ⇌ R788 (Fostamatinib) [periplasm]. R788 (Fostamatinib) diffusion extracellular to periplasm, no gene assigned.
- regorafenib-N-ß-glucuronide [extracellular space] ⇌ regorafenib-N-ß-glucuronide [periplasm]. regorafenib-N-?î?Ö-glucuronide diffusion extracellular to periplasm, no gene assigned.
- H+ [periplasm] + regorafenib-N-ß-glucuronide [periplasm] → H+ [cytosol] + regorafenib-N-ß-glucuronide [cytosol]. Glucuronate transport in via proton symport regorafenib-glucuronide, periplasmatic, no gene assigned.
- Regorafenib [cytosol] → Regorafenib [periplasm]. beta-glucuronidase reaction product export regorafenib, periplasmatic, no gene assigned.
- Regorafenib [extracellular space] ⇌ Regorafenib [periplasm]. Regorafenib diffusion extracellular to periplasm, no gene assigned.
- Repaglinide Acyl-Beta-D-Glucuronide [extracellular space] ⇌ Repaglinide Acyl-Beta-D-Glucuronide [periplasm]. Repaglinide Acyl-Beta-D-Glucuronide diffusion extracellular to periplasm, no gene assigned.
- H+ [periplasm] + Repaglinide Acyl-Beta-D-Glucuronide [periplasm] → H+ [cytosol] + Repaglinide Acyl-Beta-D-Glucuronide [cytosol]. Glucuronate transport in via proton symport Repaglinide Acyl-Beta-D-Glucuronide, periplasmatic, no gene assigned.
- Repaglinide [cytosol] → Repaglinide [periplasm]. beta-glucuronidase reaction product export Repaglinide, periplasmatic, no gene assigned.
- Repaglinide [extracellular space] ⇌ Repaglinide [periplasm]. Repaglinide diffusion extracellular to periplasm, no gene assigned.
- Riboflavin [extracellular space] ⇌ Riboflavin [periplasm]. Riboflavin diffusion extracellular to periplasm, no gene assigned.
- H+ [periplasm] + Riboflavin [periplasm] ⇌ H+ [cytosol] + Riboflavin [cytosol]. riboflavin transport in via proton symport reversible, periplasmatic, no gene assigned.
- D-ribose [extracellular space] ⇌ D-ribose [periplasm]. D-ribose diffusion extracellular to periplasm, no gene assigned.
- ATP [cytosol] + H2O [cytosol] + D-ribose [periplasm] → ADP [cytosol] + H+ [cytosol] + phosphate [cytosol] + D-ribose [cytosol]. D-ribose transport via ABC system, periplasmatic (EC 3.6.3.17), no gene assigned.
- ATP [cytosol] + H2O [cytosol] + D-ribose [cytosol] → ADP [cytosol] + H+ [cytosol] + phosphate [cytosol] + D-ribose [periplasm]. D-ribose transport out via ABC system, periplasmatic, no gene assigned.
- SKF 104557 Carbamyl Glucuronide [extracellular space] ⇌ SKF 104557 Carbamyl Glucuronide [periplasm]. SKF 104557 Carbamyl Glucuronide diffusion extracellular to periplasm, no gene assigned.
- H+ [periplasm] + SKF 104557 Carbamyl Glucuronide [periplasm] → H+ [cytosol] + SKF 104557 Carbamyl Glucuronide [cytosol]. Glucuronate transport in via proton symport SKF 104557 Carbamyl Glucuronide, periplasmatic, no gene assigned.
- SKF 104557 (N-Despropyl Ropinirole) [cytosol] → SKF 104557 (N-Despropyl Ropinirole) [periplasm]. beta-glucuronidase reaction product export SKF 104557  (N-Despropyl Ropinirole), periplasmatic, no gene assigned.
- SKF 104557 (N-Despropyl Ropinirole) [extracellular space] ⇌ SKF 104557 (N-Despropyl Ropinirole) [periplasm]. SKF 104557  (N-Despropyl Ropinirole) diffusion extracellular to periplasm, no gene assigned.
- SKF 96990 Glucuronide [extracellular space] ⇌ SKF 96990 Glucuronide [periplasm]. SKF 96990 Glucuronide diffusion extracellular to periplasm, no gene assigned.
- H+ [periplasm] + SKF 96990 Glucuronide [periplasm] → H+ [cytosol] + SKF 96990 Glucuronide [cytosol]. Glucuronate transport in via proton symport SKF 96990 Glucuronide, periplasmatic, no gene assigned.
- SKF 96990 [cytosol] → SKF 96990 [periplasm]. beta-glucuronidase reaction product export SKF 96990, periplasmatic, no gene assigned.
- SKF 96990 [extracellular space] ⇌ SKF 96990 [periplasm]. SKF 96990 diffusion extracellular to periplasm, no gene assigned.
- SKF 89124 Glucuronide [extracellular space] ⇌ SKF 89124 Glucuronide [periplasm]. SKF 89124 Glucuronide diffusion extracellular to periplasm, no gene assigned.
- H+ [periplasm] + SKF 89124 Glucuronide [periplasm] → H+ [cytosol] + SKF 89124 Glucuronide [cytosol]. Glucuronate transport in via proton symport SKF 89124 Glucuronide, periplasmatic, no gene assigned.
- Hydroxy Ropinirole [cytosol] → Hydroxy Ropinirole [periplasm]. beta-glucuronidase reaction product export Hydroxy Ropinirole, periplasmatic, no gene assigned.
- Hydroxy Ropinirole [extracellular space] ⇌ Hydroxy Ropinirole [periplasm]. Hydroxy Ropinirole diffusion extracellular to periplasm, no gene assigned.
- rosuvastatin-glucuronide [extracellular space] ⇌ rosuvastatin-glucuronide [periplasm]. rosuvastatin-glucuronide diffusion extracellular to periplasm, no gene assigned.
- H+ [periplasm] + rosuvastatin-glucuronide [periplasm] → H+ [cytosol] + rosuvastatin-glucuronide [cytosol]. Glucuronate transport in via proton symport rosuvastatin-glucuronide, periplasmatic, no gene assigned.
- rosuvastatin [cytosol] → rosuvastatin [periplasm]. beta-glucuronidase reaction product export rosuvastatin, periplasmatic, no gene assigned.
- rosuvastatin [extracellular space] ⇌ rosuvastatin [periplasm]. rosuvastatin diffusion extracellular to periplasm, no gene assigned.
- R-6-Hydroxywarfarin Glucuronate [extracellular space] ⇌ R-6-Hydroxywarfarin Glucuronate [periplasm]. R-6-Hydroxywarfarin Glucuronate diffusion extracellular to periplasm, no gene assigned.
- R-6-Hydroxywarfarin Glucuronate [periplasm] + H+ [periplasm] → R-6-Hydroxywarfarin Glucuronate [cytosol] + H+ [cytosol]. Glucuronate transport in via proton symport R-6-Hydroxywarfarin Glucuronate, periplasmatic, no gene assigned.
- R-6-Hydroxywarfarin [cytosol] → R-6-Hydroxywarfarin [periplasm]. beta-glucuronidase reaction product export R-6-Hydroxywarfarin, periplasmatic, no gene assigned.
- R-6-Hydroxywarfarin [extracellular space] ⇌ R-6-Hydroxywarfarin [periplasm]. R-6-Hydroxywarfarin diffusion extracellular to periplasm, no gene assigned.
- R-7-Hydroxy Warfarin Glucuronate [extracellular space] ⇌ R-7-Hydroxy Warfarin Glucuronate [periplasm]. R-7-Hydroxy Warfarin Glucuronate diffusion extracellular to periplasm, no gene assigned.
- R-7-Hydroxy Warfarin Glucuronate [periplasm] + H+ [periplasm] → R-7-Hydroxy Warfarin Glucuronate [cytosol] + H+ [cytosol]. Glucuronate transport in via proton symport R-7-Hydroxy Warfarin Glucuronate, periplasmatic, no gene assigned.
- R-7-Hydroxywarfarin [cytosol] → R-7-Hydroxywarfarin [periplasm]. beta-glucuronidase reaction product export R-7-Hydroxywarfarin, periplasmatic, no gene assigned.
- R-7-Hydroxywarfarin [extracellular space] ⇌ R-7-Hydroxywarfarin [periplasm]. R-7-Hydroxywarfarin diffusion extracellular to periplasm, no gene assigned.
- R-8-Hydroxywarfarin Glucuronate [extracellular space] ⇌ R-8-Hydroxywarfarin Glucuronate [periplasm]. R-8-Hydroxywarfarin Glucuronate diffusion extracellular to periplasm, no gene assigned.
- R-8-Hydroxywarfarin Glucuronate [periplasm] + H+ [periplasm] → R-8-Hydroxywarfarin Glucuronate [cytosol] + H+ [cytosol]. Glucuronate transport in via proton symport R-8-Hydroxywarfarin Glucuronate, periplasmatic, no gene assigned.
- R-8-Hydroxywarfarin [cytosol] → R-8-Hydroxywarfarin [periplasm]. beta-glucuronidase reaction product export R-8-Hydroxywarfarin, periplasmatic, no gene assigned.
- R-8-Hydroxywarfarin [extracellular space] ⇌ R-8-Hydroxywarfarin [periplasm]. R-8-Hydroxywarfarin diffusion extracellular to periplasm, no gene assigned.
- Salicin [extracellular space] ⇌ Salicin [periplasm]. Salicin diffusion extracellular to periplasm, no gene assigned.
- Phosphoenolpyruvate [cytosol] + Salicin [periplasm] → Pyruvate [cytosol] + Salicin 6-phosphate [cytosol]. salicin transport via PEP:Pyr PTS, periplasmatic, no gene assigned.
- D-glucitol [extracellular space] ⇌ D-glucitol [periplasm]. D-glucitol diffusion extracellular to periplasm, no gene assigned.
- Phosphoenolpyruvate [cytosol] + D-glucitol [periplasm] → Pyruvate [cytosol] + D-Sorbitol 6-phosphate [cytosol]. D sorbitol transport via PEPPyr PTS, periplasmatic, no gene assigned.
- Sb-611855 (Intermediate Of M3) [cytosol] → Sb-611855 (Intermediate Of M3) [periplasm]. beta-glucuronidase reaction product export Sb-611855 (Intermediate Of M3), periplasmatic, no gene assigned.
- Sb-611855 (Intermediate Of M3) [extracellular space] ⇌ Sb-611855 (Intermediate Of M3) [periplasm]. Sb-611855 (Intermediate Of M3) diffusion extracellular to periplasm, no gene assigned.
- Sb_Y (Intermediate Of M4) [cytosol] → Sb_Y (Intermediate Of M4) [periplasm]. beta-glucuronidase reaction product export Sb_Y (Intermediate Of M4), periplasmatic, no gene assigned.
- Sb_Y (Intermediate Of M4) [extracellular space] ⇌ Sb_Y (Intermediate Of M4) [periplasm]. Sb_Y (Intermediate Of M4) diffusion extracellular to periplasm, no gene assigned.
- SCH 488128 [extracellular space] ⇌ SCH 488128 [periplasm]. SCH 488128 diffusion extracellular to periplasm, no gene assigned.
- H+ [periplasm] + SCH 488128 [periplasm] → H+ [cytosol] + SCH 488128 [cytosol]. Glucuronate transport in via proton symport SCH 488128, periplasmatic, no gene assigned.
- SCH 57871 Glucuronide [extracellular space] ⇌ SCH 57871 Glucuronide [periplasm]. SCH 57871 Glucuronide diffusion extracellular to periplasm, no gene assigned.

Subsystem: Transport, periplasmatic